One subsystem of AGORA2 Acinetobacter baumannii Canada BC 5, a genome-scale metabolic model of Acinetobacter baumannii Canada BC 5, version 2.01: 18 reactions and 6 genes.

- L-alanyl-L-aspartate + H2O ⇌ L-alanine + L-aspartate in the cytosol. Hydrolysis of L-alanyl-L-aspartate (EC 3.4.11.23), encoded by (ACINBC5_RS14935 or ACINBC5_RS12630) or ACINBC5_RS22050 or (ACINBC5_RS15100 or ACINBC5_RS13335) or ACINBC5_RS14325.
- L-alanyl-L-glutamine + H2O ⇌ L-alanine + L-glutamine in the cytosol. Hydrolysis of L-alanyl-L-glutamine (EC 3.4.11.23), encoded by (ACINBC5_RS12630 or ACINBC5_RS14935) or ACINBC5_RS22050 or (ACINBC5_RS13335 or ACINBC5_RS15100) or ACINBC5_RS14325.
- L-alanyl-L-glutamate + H2O ⇌ L-alanine + L-glutamate in the cytosol. Hydrolysis of L-alanyl-L-glutamate (EC 3.4.11.23), encoded by (ACINBC5_RS14935 or ACINBC5_RS12630) or ACINBC5_RS22050 or (ACINBC5_RS13335 or ACINBC5_RS15100) or ACINBC5_RS14325.
- L-alanylglycine + H2O ⇌ L-alanine + Glycine in the cytosol. Hydrolysis of L-alanylglycine (EC 3.4.11.23), encoded by (ACINBC5_RS12630 or ACINBC5_RS14935) or ACINBC5_RS22050 or (ACINBC5_RS13335 or ACINBC5_RS15100) or ACINBC5_RS14325.
- L-alanyl-L-histidine + H2O ⇌ L-alanine + L-histidine in the cytosol. Hydrolysis of L-alanyl-L-histidine (EC 3.4.11.23), encoded by (ACINBC5_RS12630 or ACINBC5_RS14935) or ACINBC5_RS22050 or (ACINBC5_RS15100 or ACINBC5_RS13335) or ACINBC5_RS14325.
- L-alanyl-L-leucine + H2O ⇌ L-alanine + L-leucine in the cytosol. Hydrolysis of L-alanyl-L-leucine (EC 3.4.11.23), encoded by (ACINBC5_RS14935 or ACINBC5_RS12630) or ACINBC5_RS22050 or (ACINBC5_RS15100 or ACINBC5_RS13335) or ACINBC5_RS14325.
- L-alanyl-L-threonine + H2O ⇌ L-alanine + L-threonine in the cytosol. Hydrolysis of L-alanyl-L-threonine (EC 3.4.11.23), encoded by (ACINBC5_RS12630 or ACINBC5_RS14935) or ACINBC5_RS22050 or (ACINBC5_RS13335 or ACINBC5_RS15100) or ACINBC5_RS14325.
- H2O + L-methionyl-L-alanine ⇌ L-alanine + L-methionine in the cytosol. Hydrolysis of L-methionyl-L-alanine (EC 3.4.11.23), encoded by (ACINBC5_RS14935 or ACINBC5_RS12630) or ACINBC5_RS22050 or (ACINBC5_RS15100 or ACINBC5_RS13335) or ACINBC5_RS14325.
- Glycyl-L-methionine + H2O ⇌ Glycine + L-methionine in the cytosol. Hydrolysis of Glycyl-L-methionine (EC 3.4.11.23), encoded by (ACINBC5_RS12630 or ACINBC5_RS14935) or ACINBC5_RS22050 or (ACINBC5_RS13335 or ACINBC5_RS15100) or ACINBC5_RS14325.
- Glycyl-L-asparagine + H2O ⇌ L-asparagine + Glycine in the cytosol. Hydrolysis of Glycyl-L-asparagine (EC 3.4.11.23), encoded by (ACINBC5_RS14935 or ACINBC5_RS12630) or ACINBC5_RS22050 or (ACINBC5_RS13335 or ACINBC5_RS15100) or ACINBC5_RS14325.
- Glycyl-L-aspartate + H2O ⇌ L-aspartate + Glycine in the cytosol. Hydrolysis of Glycyl-L-aspartate (EC 3.4.11.23), encoded by (ACINBC5_RS14935 or ACINBC5_RS12630) or ACINBC5_RS22050 or (ACINBC5_RS15100 or ACINBC5_RS13335) or ACINBC5_RS14325.
- Glycyl-L-glutamine + H2O ⇌ L-glutamine + Glycine in the cytosol. Hydrolysis of Glycyl-L-glutamine (EC 3.4.11.23), encoded by (ACINBC5_RS12630 or ACINBC5_RS14935) or ACINBC5_RS22050 or (ACINBC5_RS15100 or ACINBC5_RS13335) or ACINBC5_RS14325.
- Glycyl-L-glutamate + H2O ⇌ L-glutamate + Glycine in the cytosol. Hydrolysis of Glycyl-L-glutamate (EC 3.4.11.23), encoded by (ACINBC5_RS14935 or ACINBC5_RS12630) or ACINBC5_RS22050 or (ACINBC5_RS15100 or ACINBC5_RS13335) or ACINBC5_RS14325.
- Glycylleucine + H2O ⇌ Glycine + L-leucine in the cytosol. Hydrolysis of Glycylleucine (EC 3.4.11.2), encoded by (ACINBC5_RS12630 or ACINBC5_RS14935) or ACINBC5_RS22050 or (ACINBC5_RS15100 or ACINBC5_RS13335) or ACINBC5_RS14325.
- Glycylphenylalanine + H2O ⇌ Glycine + L-phenylalanine in the cytosol. Hydrolysis of Glycylphenylalanine (EC 3.4.11.2), encoded by (ACINBC5_RS12630 or ACINBC5_RS14935) or ACINBC5_RS22050 or (ACINBC5_RS13335 or ACINBC5_RS15100) or ACINBC5_RS14325.
- Glycylproline + H2O ⇌ Glycine + L-proline in the cytosol. Hydrolysis of Prolylglycine (EC 3.4.13.18), encoded by (ACINBC5_RS14935 or ACINBC5_RS12630) or ACINBC5_RS22050 or (ACINBC5_RS13335 or ACINBC5_RS15100) or ACINBC5_RS14325.
- Glycyl-L-tyrosine + H2O ⇌ Glycine + L-tyrosine in the cytosol. Hydrolysis of Glycyl-L-tyrosine (EC 3.4.11.23), encoded by (ACINBC5_RS12630 or ACINBC5_RS14935) or ACINBC5_RS22050 or (ACINBC5_RS13335 or ACINBC5_RS15100) or ACINBC5_RS14325.
- Gly-Cys + H2O → L-cysteine + Glycine in the cytosol. Gly-Cys aminopeptidase, encoded by (ACINBC5_RS14935 or ACINBC5_RS12630) or ACINBC5_RS22050 or (ACINBC5_RS13335 or ACINBC5_RS15100) or ACINBC5_RS14325.

Subsystem: Peptide metabolism